Inositol phosphate metabolism in Helicobacter pylori CPY6261
Subsystem of AGORA2 Helicobacter pylori CPY6261, a genome-scale metabolic model of Helicobacter pylori CPY6261, version 2.01. It holds 3 reactions and 4 genes.
Reactions are grouped by the subsystem they have in other AGORA2 strains.

- ATP + 1D-myo-inositol 1,4,5-trisphosphate(6-) → ADP + H+ + 1D-myo-inositol 1,3,4,5-tetrakisphosphate(8-) in the cytoplasm. Inositol-1, 4, 5-Trisphosphate 3-Kinase, encoded by DV55_RS05250 or WP_000833899.1.
- H2O + myo-inositol hexakisphosphate(12-) ⇌ myo-inositol 1,3,4,5,6-pentakisphosphate(10-) + phosphate in the cytoplasm. myo-Inositol-hexakisphosphate 6-phosphohydrolase, encoded by DV55_RS09580.
- ATP + 1-phosphatidyl-1D-myo-inositol 4-phosphate(3-) ⇌ ADP + H+ + phosphatidylinositol 4,5-bisphosphate in the cytoplasm. ATP:1-phosphatidyl-1D-myo-inositol-4-phosphate 5-phosphotransferase, encoded by WP_001216267.1.